137 (SBRG/bigg_models): Glutamate Metabolism
Organism: an organism or community that the file does not name
6 reactions and 9 genes.

reaction | equation | compartment | EC | gene rule | PMID
Glutaminase | L-Glutamine + H2O -> Ammonium + L-Glutamate | periplasm | 1.4.1.13, 1.4.7.1, 3.5.1.2 | ECNA114_3008 | -
Glutamine synthetase | Ammonium + L-Glutamate + ATP -> L-Glutamine + Phosphate + ADP + H+ | cytosol | 6.3.1.2 | ECNA114_3970 | -
Glutaminase | L-Glutamine + H2O -> L-Glutamate + Ammonium | cytosol | 1.4.1.13, 1.4.7.1, 3.5.1.2 | ECNA114_1857 or ECNA114_0466 or ECNA114_1607 | -
Glutamate Decarboxylase | L-Glutamate + H+ -> CO2 + 4-Aminobutanoate | cytosol | 4.1.1.15 | ECNA114_3664 or ECNA114_3664 | -
Glutamate dehydrogenase (NADP) | H2O + NADP+ + L-Glutamate <-> NADPH + Ammonium + H+ + 2-Oxoglutarate | cytosol | 1.4.1.13, 1.4.1.3, 1.4.1.4 | ECNA114_1807 | -
Glutamate synthase (NADPH) | 2-Oxoglutarate + H+ + NADPH + L-Glutamine -> NADP+ + 2 L-Glutamate | cytosol | 1.4.1.13 | ECNA114_3292 and ECNA114_3293 | -